1,2-propanediol biosynthesis from lactate (engineered) in Isoalcanivorax pacificus
Subsystem of Alcanivorax-pacificus (paromita98/RECONSTRUCTION-OF-GENOME-SCALE-METABOLIC-MODEL), a genome-scale metabolic model of Isoalcanivorax pacificus. It holds 6 reactions and 1 gene.

reaction | equation | compartment | EC | gene rule | PMID
lactoyl-CoA:propanoate CoA-transferase | Propionate + Lactoyl-CoA <-> H+ + L-Lactate + Propionyl-CoA | cytosol | 2.8.3.1 | - | -
Acetyl-CoA:propanoate CoA-transferase | Acetyl-CoA + Propionate <-> Acetate + Propionyl-CoA | cytosol | 2.8.3.1 | - | -
rxn03798 | Acetate + Lactoyl-CoA <-> H+ + L-Lactate + Acetyl-CoA | cytosol | 2.8.3.1 | - | -
Propane-1,2-diol:NADP+ oxidoreductase | NADP + 1,2-Propanediol <-> H+ + NADPH + L-Lactaldehyde | cytosol | 1.1.1.55 | NZ_CP004387_1_2061298_2062341 | -
Propane-1,2-diol:NAD+ 1-oxidoreductase | NADP + (2S)-propane-1,2-diol <-> H+ + NADPH + L-Lactaldehyde | cytosol | 1.1.1.55 | NZ_CP004387_1_2061298_2062341 | -
Propane-1,2-diol:NAD+ 1-oxidoreductase | NADP + 1,2-Propanediol <-> H+ + NADPH + Lactaldehyde | cytosol | 1.1.1.55 | NZ_CP004387_1_2061298_2062341 | -